Reactions with no subsystem in an organism or community that the file does not name
Subsystem of MEint3864Balanced (celawson87/reverseEcology), a genome-scale metabolic model of an organism or community that the file does not name. It holds 6 reactions and 4 genes.

- ATP + UDP-N-acetylmuramoyl-L-alanyl-D-gamma-glutamyl-meso-2-6-diaminopimelate + Ala-Ala -> H+ + Phosphate + ADP + UDP-N-acetylmuramoyl-L-alanyl-D-glutamyl-6-carboxy-L-lysyl-D-alanyl- D-alanine in the cytoplasm. UDP-N-acetylmuramoyl-L-alanyl-D-glutamyl-meso-2,6- (EC 6.3.2.10, 6.3.2.15), encoded by kb|g.236119.CDS.379.
- H2O [cytoplasm] + ATP [cytoplasm] + Spermidine [extracellular] -> H+ [cytoplasm] + Phosphate [cytoplasm] + ADP [cytoplasm] + Spermidine [cytoplasm]. Spermidine-ABC transport (EC 3.6.3.31), encoded by unknown gene and (kb|g.236119.CDS.213 or kb|g.236119.CDS.502) and unknown genes.
- H2O [cytoplasm] + ATP [cytoplasm] + Cd2+ [cytoplasm] -> H+ [cytoplasm] + Phosphate [cytoplasm] + ADP [cytoplasm] + Cd2+ [extracellular]. cadmium transport out via ABC system (EC 3.6.3.3, 3.6.3.46, 3.A.3.-.-), encoded by kb|g.236119.CDS.678.
- H2O [cytoplasm] + ATP [cytoplasm] + Hg2+ [cytoplasm] -> H+ [cytoplasm] + Phosphate [cytoplasm] + ADP [cytoplasm] + Hg2+ [extracellular]. Mercury (Hg+2) ABC transporter, encoded by kb|g.236119.CDS.678.
- H2O [cytoplasm] + ATP [cytoplasm] + Pb [cytoplasm] -> H+ [cytoplasm] + Phosphate [cytoplasm] + ADP [cytoplasm] + Pb [extracellular]. Lead (Pb+2) ABC transporter, encoded by kb|g.236119.CDS.678.
- H2O [cytoplasm] + ATP [cytoplasm] + Putrescine [extracellular] -> H+ [cytoplasm] + Phosphate [cytoplasm] + ADP [cytoplasm] + Putrescine [cytoplasm]. Putrescine-ABC transport (EC 3.6.3.31), encoded by unknown gene and (kb|g.236119.CDS.213 or kb|g.236119.CDS.502) and unknown genes.

Genes: kb|g.236119.CDS.379, kb|g.236119.CDS.213, kb|g.236119.CDS.502, kb|g.236119.CDS.678